iMM1415 (ImNotaGit/MTA): Transport, Lysosomal
Organism: Mus musculus
72 reactions and 25 genes.

1. 5-glutamyl-10FTHF transport, lysosomal (10FTHF5GLUtl)
   10-formyltetrahydrofolate-[Glu](5) [cytosol] → 10-formyltetrahydrofolate-[Glu](5) [lysosome]

2. 6-glutamyl-10FTHF transport, lysosomal (10FTHF6GLUtl)
   10-formyltetrahydrofolate-[Glu](6) [cytosol] → 10-formyltetrahydrofolate-[Glu](6) [lysosome]

3. 7-glutamyl-10FTHF transport, lysosomal (10FTHF7GLUtl)
   10-formyltetrahydrofolate-[Glu](7) [cytosol] → 10-formyltetrahydrofolate-[Glu](7) [lysosome]

4. 10-Formyltetrahydrofolate lysosomal transport via diffusion (10FTHFtl)
   10-Formyltetrahydrofolate [cytosol] ⇌ 10-Formyltetrahydrofolate [lysosome]

5. 5-glutamyl-DHF transport, lysosomal (5DHFtl)
   Pentaglutamyl folate (DHF) [cytosol] → Pentaglutamyl folate (DHF) [lysosome]

6. 5-glutamyl-THF transport, lysosomal (5THFtl)
   Pentaglutamyl folate (THF) [cytosol] → Pentaglutamyl folate (THF) [lysosome]

7. 6-glutamyl-DHF transport, lysosomal (6DHFtl)
   Haxglutamyl folate (DHF) [cytosol] → Haxglutamyl folate (DHF) [lysosome]

8. 6-glutamyl-THF transport, lysosomal (6THFtl)
   Hexaglutamyl folate (THF) [cytosol] → Hexaglutamyl folate (THF) [lysosome]

9. 7-glutamyl-DHF transport, lysosomal (7DHFtl)
   Heptaglutamyl folate (DHF) [cytosol] → Heptaglutamyl folate (DHF) [lysosome]

10. 7-glutamyl-THF transport, lysosomal (7THFtl)
   Heptaglutamyl folate (THF) [cytosol] → Heptaglutamyl folate (THF) [lysosome]

11. 4-aminobutyrate reversible transport in via proton symport (lysosome) (ABUTt2rL)
   4-Aminobutanoate [lysosome] + H+ [lysosome] ⇌ 4-Aminobutanoate [cytosol] + H+ [cytosol]
   Genes: Slc36a1

12. Acgagbside hs intracellular transport (ACGAGBSIDEtl)
   Alpha GalNAc globoside (homo sapiens) [cytosol] ⇌ Alpha GalNAc globoside (homo sapiens) [lysosome]

13. N-acetyl-galactosamine lysosomal efflux (ACGALtly)
   N-Acetyl-D-galactosamine [lysosome] → N-Acetyl-D-galactosamine [cytosol]

14. N-acetyl-glucosamine lysosomal efflux (ACGAMtly)
   N-Acetyl-D-glucosamine [lysosome] → N-Acetyl-D-glucosamine [cytosol]

15. Acgbgbside hs intracellular transport (ACGBGBSIDEtl)
   Beta GalNAc globoside (homo sapiens) [cytosol] ⇌ Beta GalNAc globoside (homo sapiens) [lysosome]

16. N-acetylneuraminate transport into lysososme (ACNAMlt)
   N-Acetylneuraminate [cytosol] + H+ [cytosol] ⇌ N-Acetylneuraminate [lysosome] + H+ [lysosome]
   Genes: Slc17a5

17. Adenine facilated transport from lysosome (ADEtl)
   Adenine [lysosome] ⇌ Adenine [cytosol]
   Genes: Slc29a3

18. Adenosine facilated transport from lysosome (ADNtl)
   Adenosine [lysosome] ⇌ Adenosine [cytosol]
   Genes: Slc29a3

19. L-alanine reversible transport via proton symport (lysosome) (ALAt2rL)
   L-Alanine [lysosome] + H+ [lysosome] ⇌ L-Alanine [cytosol] + H+ [cytosol]
   Genes: Slc36a1

20. V-type ATPase, H+ transporting, lysosomal (ATPasel), EC 3.6.3.14
   ATP C10H12N5O13P3 [cytosol] + 3 H+ [cytosol] + H2O [cytosol] → ADP C10H12N5O10P2 [cytosol] + Phosphate [cytosol] + 4 H+ [lysosome]
   Genes: ((Atp6v0b and Atp6v0c and Atp6v0a4 and Atp6v0e and Atp6v0d2) or (Atp6v0b and Atp6v0c and Atp6v0a4 and Atp6v0e and Atp6v0d1) or (Atp6v0b and Atp6v0c and Atp6v0e and Atp6v0a1 and Atp6v0d2) or (Atp6v0b and Atp6v0c and Atp6v0e and Atp6v0a1 and Atp6v0d1) or (Atp6v0b and Atp6v0c and Atp6v0e and Atp6v0a4 and Atp6v0d2) or (Atp6v0b and Atp6v0c and Atp6v0e and Tcirg1 and Atp6v0d1) or (Atp6v0b and Atp6v0c and Atp6v0e and Atp6v0d2 and Atp6v0a4) or (Atp6v0b and Atp6v0c and Atp6v0e and Atp6v0d1 and Atp6v0a2) or (Atp6v0b and Atp6v0c and Atp6v0e and Tcirg1 and Atp6v0d2) or (Atp6v0b and Atp6v0c and Atp6v0e and Atp6v0a4 and Atp6v0d1) or (Atp6v0b and Atp6v0c and Atp6v0e and Atp6v0d2 and Atp6v0a2) or (Atp6v0b and Atp6v0c and Atp6v0e and Atp6v0d1 and Atp6v0a4) or (Atp6v0b and Atp6v0c and Atp6v0e and Tcirg1 and Atp6v0d2) or (Atp6v0b and Atp6v0c and Atp6v0e and Tcirg1 and Atp6v0d1)) and ((Atp6v1d and Atp6v1f and Atp6v1g1 and Atp6v1e1 and Atp6v1c1 and Atp6v1a and Atp6v1h and Atp6v1b2) or (Atp6v1d and Atp6v1f and Atp6v1g3 and Atp6v1b1 and Atp6v1e2 and Atp6v1h and Atp6v1c1 and Atp6v1a) or (Atp6v1d and Atp6v1h and Atp6v1f and Atp6v1g2 and Atp6v1c2 and Atp6v1b1 and Atp6v1a and Atp6v1e2) or (Atp6v1d and Atp6v1f and Atp6v1c1 and Atp6v1g2 and Atp6v1a and Atp6v1h and Atp6v1e2 and Atp6v1b2) or (Atp6v1d and Atp6v1g2 and Atp6v1f and Atp6v1b1 and Atp6v1h and Atp6v1e1 and Atp6v1a and Atp6v1c1) or (Atp6v1d and Atp6v1h and Atp6v1g2 and Atp6v1f and Atp6v1e1 and Atp6v1c2 and Atp6v1b1 and Atp6v1a) or (Atp6v1d and Atp6v1h and Atp6v1f and Atp6v1g3 and Atp6v1e1 and Atp6v1c2 and Atp6v1a and Atp6v1b2) or (Atp6v1d and Atp6v1f and Atp6v1e2 and Atp6v1g3 and Atp6v1h and Atp6v1c1 and Atp6v1a and Atp6v1b2) or (Atp6v1d and Atp6v1f and Atp6v1g3 and Atp6v1c2 and Atp6v1e1 and Atp6v1a and Atp6v1h and Atp6v1b2) or (Atp6v1d and Atp6v1f and Atp6v1g2 and Atp6v1b1 and Atp6v1h and Atp6v1e1 and Atp6v1c1 and Atp6v1a) or (Atp6v1d and Atp6v1g2 and Atp6v1f and Atp6v1b1 and Atp6v1a and Atp6v1h and Atp6v1e2 and Atp6v1c1) or (Atp6v1d and Atp6v1h and Atp6v1f and Atp6v1c2 and Atp6v1b1 and Atp6v1a and Atp6v1g1 and Atp6v1e2) or (Atp6v1d and Atp6v1h and Atp6v1g2 and Atp6v1f and Atp6v1c1 and Atp6v1b1 and Atp6v1a and Atp6v1e2) or (Atp6v1d and Atp6v1g2 and Atp6v1f and Atp6v1h and Atp6v1e1 and Atp6v1a and Atp6v1b2 and Atp6v1c1) or (Atp6v1d and Atp6v1f and Atp6v1c2 and Atp6v1b1 and Atp6v1e2 and Atp6v1g3 and Atp6v1h and Atp6v1a) or (Atp6v1d and Atp6v1h and Atp6v1g2 and Atp6v1f and Atp6v1b1 and Atp6v1a and Atp6v1e2 and Atp6v1c1) or (Atp6v1d and Atp6v1f and Atp6v1c2 and Atp6v1g3 and Atp6v1h and Atp6v1e1 and Atp6v1a and Atp6v1b2) or (Atp6v1d and Atp6v1f and Atp6v1g2 and Atp6v1e1 and Atp6v1a and Atp6v1h and Atp6v1b2 and Atp6v1c1) or (Atp6v1d and Atp6v1f and Atp6v1c2 and Atp6v1b1 and Atp6v1g3 and Atp6v1e1 and Atp6v1a and Atp6v1h) or (Atp6v1d and Atp6v1f and Atp6v1g3 and Atp6v1a and Atp6v1h and Atp6v1e2 and Atp6v1c1 and Atp6v1b2) or (Atp6v1d and Atp6v1f and Atp6v1g2 and Atp6v1c2 and Atp6v1b1 and Atp6v1e2 and Atp6v1h and Atp6v1a) or (Atp6v1d and Atp6v1g2 and Atp6v1f and Atp6v1c2 and Atp6v1a and Atp6v1h and Atp6v1e2 and Atp6v1b2) or (Atp6v1d and Atp6v1f and Atp6v1g2 and Atp6v1a and Atp6v1h and Atp6v1e2 and Atp6v1c1 and Atp6v1b2) or (Atp6v1d and Atp6v1f and Atp6v1g3 and Atp6v1c1 and Atp6v1b1 and Atp6v1a and Atp6v1h and Atp6v1e2) or (Atp6v1d and Atp6v1f and Atp6v1b1 and Atp6v1e2 and Atp6v1g3 and Atp6v1h and Atp6v1c1 and Atp6v1a) or (Atp6v1d and Atp6v1g2 and Atp6v1f and Atp6v1c2 and Atp6v1h and Atp6v1e1 and Atp6v1a and Atp6v1b2) or (Atp6v1d and Atp6v1h and Atp6v1f and Atp6v1g3 and Atp6v1e1 and Atp6v1b1 and Atp6v1a and Atp6v1c1) or (Atp6v1d and Atp6v1f and Atp6v1h and Atp6v1g3 and Atp6v1c2 and Atp6v1b1 and Atp6v1e2 and Atp6v1a) or (Atp6v1d and Atp6v1f and Atp6v1g3 and Atp6v1c2 and Atp6v1b1 and Atp6v1e1 and Atp6v1a and Atp6v1h) or (Atp6v1d and Atp6v1f and Atp6v1e1 and Atp6v1a and Atp6v1h and Atp6v1g1 and Atp6v1c1 and Atp6v1b2) or (Atp6v1d and Atp6v1f and Atp6v1b1 and Atp6v1e2 and Atp6v1g3 and Atp6v1h and Atp6v1a and Atp6v1c1) or (Atp6v1d and Atp6v1f and Atp6v1g2 and Atp6v1b1 and Atp6v1e2 and Atp6v1h and Atp6v1c1 and Atp6v1a) or (Atp6v1d and Atp6v1h and Atp6v1f and Atp6v1g3 and Atp6v1e1 and Atp6v1c1 and Atp6v1a and Atp6v1b2) or (Atp6v1d and Atp6v1h and Atp6v1f and Atp6v1c1 and Atp6v1a and Atp6v1g1 and Atp6v1e2 and Atp6v1b2) or (Atp6v1d and Atp6v1f and Atp6v1g2 and Atp6v1b1 and Atp6v1a and Atp6v1h and Atp6v1e2 and Atp6v1c1) or (Atp6v1d and Atp6v1h and Atp6v1f and Atp6v1g3 and Atp6v1a and Atp6v1e2 and Atp6v1c1 and Atp6v1b2) or (Atp6v1d and Atp6v1h and Atp6v1f and Atp6v1e1 and Atp6v1g2 and Atp6v1c2 and Atp6v1a and Atp6v1b2) or (Atp6v1d and Atp6v1f and Atp6v1g3 and Atp6v1h and Atp6v1e1 and Atp6v1c1 and Atp6v1a and Atp6v1b2) or (Atp6v1d and Atp6v1h and Atp6v1f and Atp6v1e1 and Atp6v1b1 and Atp6v1a and Atp6v1g3 and Atp6v1c1) or (Atp6v1d and Atp6v1h and Atp6v1f and Atp6v1b1 and Atp6v1g2 and Atp6v1e2 and Atp6v1a and Atp6v1c1) or (Atp6v1d and Atp6v1g2 and Atp6v1f and Atp6v1c2 and Atp6v1b1 and Atp6v1h and Atp6v1e1 and Atp6v1a) or (Atp6v1d and Atp6v1f and Atp6v1g2 and Atp6v1b1 and Atp6v1e1 and Atp6v1a and Atp6v1h and Atp6v1c1) or (Atp6v1d and Atp6v1g2 and Atp6v1f and Atp6v1c2 and Atp6v1b1 and Atp6v1e2 and Atp6v1h and Atp6v1a) or (Atp6v1d and Atp6v1f and Atp6v1g3 and Atp6v1b1 and Atp6v1e1 and Atp6v1a and Atp6v1h and Atp6v1c1) or (Atp6v1d and Atp6v1f and Atp6v1g3 and Atp6v1b1 and Atp6v1e2 and Atp6v1h and Atp6v1a and Atp6v1c1) or (Atp6v1d and Atp6v1f and Atp6v1e1 and Atp6v1b1 and Atp6v1a and Atp6v1h and Atp6v1g1 and Atp6v1c1) or (Atp6v1d and Atp6v1h and Atp6v1f and Atp6v1e1 and Atp6v1g2 and Atp6v1a and Atp6v1c1 and Atp6v1b2) or (Atp6v1d and Atp6v1f and Atp6v1g3 and Atp6v1e1 and Atp6v1c1 and Atp6v1a and Atp6v1h and Atp6v1b2) or (Atp6v1d and Atp6v1h and Atp6v1f and Atp6v1e1 and Atp6v1c1 and Atp6v1a and Atp6v1g1 and Atp6v1b2) or (Atp6v1d and Atp6v1f and Atp6v1g3 and Atp6v1c2 and Atp6v1e2 and Atp6v1h and Atp6v1a and Atp6v1b2) or (Atp6v1d and Atp6v1f and Atp6v1g3 and Atp6v1c2 and Atp6v1h and Atp6v1e1 and Atp6v1a and Atp6v1b2) or (Atp6v1d and Atp6v1f and Atp6v1c2 and Atp6v1b1 and Atp6v1g3 and Atp6v1h and Atp6v1e1 and Atp6v1a) or (Atp6v1d and Atp6v1f and Atp6v1c2 and Atp6v1b1 and Atp6v1a and Atp6v1h and Atp6v1g1 and Atp6v1e2) or (Atp6v1d and Atp6v1h and Atp6v1g2 and Atp6v1f and Atp6v1a and Atp6v1e2 and Atp6v1c1 and Atp6v1b2) or (Atp6v1d and Atp6v1h and Atp6v1f and Atp6v1g3 and Atp6v1e1 and Atp6v1a and Atp6v1c1 and Atp6v1b2) or (Atp6v1d and Atp6v1h and Atp6v1f and Atp6v1e1 and Atp6v1c1 and Atp6v1g2 and Atp6v1a and Atp6v1b2) or (Atp6v1d and Atp6v1f and Atp6v1g2 and Atp6v1c2 and Atp6v1h and Atp6v1e1 and Atp6v1a and Atp6v1b2) or (Atp6v1d and Atp6v1f and Atp6v1c1 and Atp6v1a and Atp6v1h and Atp6v1g1 and Atp6v1e2 and Atp6v1b2) or (Atp6v1d and Atp6v1h and Atp6v1f and Atp6v1e1 and Atp6v1b1 and Atp6v1a and Atp6v1g1 and Atp6v1c1) or (Atp6v1d and Atp6v1f and Atp6v1c2 and Atp6v1a and Atp6v1h and Atp6v1g1 and Atp6v1e2 and Atp6v1b2) or (Atp6v1d and Atp6v1g2 and Atp6v1f and Atp6v1a and Atp6v1h and Atp6v1e2 and Atp6v1c1 and Atp6v1b2) or (Atp6v1d and Atp6v1f and Atp6v1b1 and Atp6v1g3 and Atp6v1e1 and Atp6v1c1 and Atp6v1a and Atp6v1h) or (Atp6v1d and Atp6v1f and Atp6v1g2 and Atp6v1c2 and Atp6v1a and Atp6v1h and Atp6v1e2 and Atp6v1b2) or (Atp6v1d and Atp6v1h and Atp6v1f and Atp6v1c1 and Atp6v1b1 and Atp6v1a and Atp6v1g1 and Atp6v1e2) or (Atp6v1d and Atp6v1f and Atp6v1g3 and Atp6v1h and Atp6v1e1 and Atp6v1c1 and Atp6v1a and Atp6v1b2) or (Atp6v1d and Atp6v1f and Atp6v1c1 and Atp6v1a and Atp6v1h and Atp6v1e2 and Atp6v1g3 and Atp6v1b2) or (Atp6v1d and Atp6v1f and Atp6v1g2 and Atp6v1c2 and Atp6v1b1 and Atp6v1h and Atp6v1e1 and Atp6v1a) or (Atp6v1d and Atp6v1g2 and Atp6v1f and Atp6v1h and Atp6v1e1 and Atp6v1c1 and Atp6v1a and Atp6v1b2) or (Atp6v1d and Atp6v1f and Atp6v1g3 and Atp6v1c1 and Atp6v1a and Atp6v1h and Atp6v1e2 and Atp6v1b2) or (Atp6v1d and Atp6v1f and Atp6v1b1 and Atp6v1g3 and Atp6v1e1 and Atp6v1a and Atp6v1h and Atp6v1c1) or (Atp6v1d and Atp6v1f and Atp6v1a and Atp6v1h and Atp6v1e2 and Atp6v1g3 and Atp6v1c1 and Atp6v1b2) or (Atp6v1d and Atp6v1f and Atp6v1b1 and Atp6v1g1 and Atp6v1e2 and Atp6v1h and Atp6v1c1 and Atp6v1a) or (Atp6v1d and Atp6v1h and Atp6v1f and Atp6v1c2 and Atp6v1b1 and Atp6v1a and Atp6v1e2 and Atp6v1g3) or (Atp6v1d and Atp6v1h and Atp6v1f and Atp6v1c1 and Atp6v1a and Atp6v1e2 and Atp6v1g3 and Atp6v1b2) or (Atp6v1d and Atp6v1h and Atp6v1f and Atp6v1e1 and Atp6v1a and Atp6v1g1 and Atp6v1c1 and Atp6v1b2) or (Atp6v1d and Atp6v1g2 and Atp6v1f and Atp6v1e1 and Atp6v1a and Atp6v1h and Atp6v1b2 and Atp6v1c1) or (Atp6v1d and Atp6v1g2 and Atp6v1f and Atp6v1h and Atp6v1c2 and Atp6v1a and Atp6v1e2 and Atp6v1b2) or (Atp6v1d and Atp6v1f and Atp6v1g3 and Atp6v1b1 and Atp6v1h and Atp6v1e1 and Atp6v1c1 and Atp6v1a) or (Atp6v1d and Atp6v1f and Atp6v1c2 and Atp6v1g1 and Atp6v1h and Atp6v1e1 and Atp6v1a and Atp6v1b2) or (Atp6v1d and Atp6v1f and Atp6v1c2 and Atp6v1b1 and Atp6v1g1 and Atp6v1h and Atp6v1e1 and Atp6v1a) or (Atp6v1d and Atp6v1f and Atp6v1e1 and Atp6v1c1 and Atp6v1b1 and Atp6v1a and Atp6v1h and Atp6v1g1) or (Atp6v1d and Atp6v1h and Atp6v1g2 and Atp6v1f and Atp6v1c1 and Atp6v1a and Atp6v1e2 and Atp6v1b2) or (Atp6v1d and Atp6v1f and Atp6v1b1 and Atp6v1g2 and Atp6v1e1 and Atp6v1c1 and Atp6v1a and Atp6v1h) or (Atp6v1d and Atp6v1f and Atp6v1c2 and Atp6v1e2 and Atp6v1g3 and Atp6v1h and Atp6v1a and Atp6v1b2) or (Atp6v1d and Atp6v1f and Atp6v1g3 and Atp6v1h and Atp6v1e1 and Atp6v1a and Atp6v1b2 and Atp6v1c1) or (Atp6v1d and Atp6v1h and Atp6v1f and Atp6v1g3 and Atp6v1c1 and Atp6v1b1 and Atp6v1a and Atp6v1e2) or (Atp6v1d and Atp6v1h and Atp6v1f and Atp6v1e1 and Atp6v1c2 and Atp6v1a and Atp6v1g3 and Atp6v1b2) or (Atp6v1d and Atp6v1h and Atp6v1f and Atp6v1g3 and Atp6v1b1 and Atp6v1a and Atp6v1e2 and Atp6v1c1) or (Atp6v1d and Atp6v1f and Atp6v1e1 and Atp6v1c2 and Atp6v1a and Atp6v1h and Atp6v1g1 and Atp6v1b2) or (Atp6v1d and Atp6v1g2 and Atp6v1f and Atp6v1h and Atp6v1c1 and Atp6v1b1 and Atp6v1a and Atp6v1e2) or (Atp6v1d and Atp6v1f and Atp6v1b1 and Atp6v1g3 and Atp6v1h and Atp6v1e1 and Atp6v1a and Atp6v1c1) or (Atp6v1d and Atp6v1f and Atp6v1g2 and Atp6v1e2 and Atp6v1h and Atp6v1c1 and Atp6v1a and Atp6v1b2) or (Atp6v1d and Atp6v1h and Atp6v1f and Atp6v1g2 and Atp6v1c2 and Atp6v1a and Atp6v1e2 and Atp6v1b2) or (Atp6v1d and Atp6v1h and Atp6v1f and Atp6v1e1 and Atp6v1c2 and Atp6v1b1 and Atp6v1a and Atp6v1g1) or (Atp6v1d and Atp6v1f and Atp6v1g2 and Atp6v1c2 and Atp6v1e2 and Atp6v1h and Atp6v1a and Atp6v1b2) or (Atp6v1d and Atp6v1h and Atp6v1g2 and Atp6v1f and Atp6v1e1 and Atp6v1a and Atp6v1c1 and Atp6v1b2) or (Atp6v1d and Atp6v1h and Atp6v1g2 and Atp6v1f and Atp6v1e1 and Atp6v1b1 and Atp6v1a and Atp6v1c1) or (Atp6v1d and Atp6v1f and Atp6v1g2 and Atp6v1b1 and Atp6v1h and Atp6v1e1 and Atp6v1a and Atp6v1c1) or (Atp6v1d and Atp6v1f and Atp6v1g3 and Atp6v1b1 and Atp6v1a and Atp6v1h and Atp6v1e2 and Atp6v1c1) or (Atp6v1d and Atp6v1h and Atp6v1f and Atp6v1g3 and Atp6v1e1 and Atp6v1c2 and Atp6v1b1 and Atp6v1a) or (Atp6v1d and Atp6v1g2 and Atp6v1f and Atp6v1c1 and Atp6v1a and Atp6v1h and Atp6v1e2 and Atp6v1b2) or (Atp6v1d and Atp6v1f and Atp6v1g3 and Atp6v1c2 and Atp6v1b1 and Atp6v1e2 and Atp6v1h and Atp6v1a) or (Atp6v1d and Atp6v1f and Atp6v1g2 and Atp6v1c2 and Atp6v1b1 and Atp6v1e1 and Atp6v1a and Atp6v1h) or (Atp6v1d and Atp6v1g2 and Atp6v1f and Atp6v1c2 and Atp6v1e1 and Atp6v1a and Atp6v1h and Atp6v1b2) or (Atp6v1d and Atp6v1f and Atp6v1g1 and Atp6v1e2 and Atp6v1h and Atp6v1c1 and Atp6v1a and Atp6v1b2) or (Atp6v1d and Atp6v1f and Atp6v1g3 and Atp6v1e2 and Atp6v1h and Atp6v1a and Atp6v1b2 and Atp6v1c1) or (Atp6v1d and Atp6v1f and Atp6v1a and Atp6v1h and Atp6v1g1 and Atp6v1e2 and Atp6v1c1 and Atp6v1b2) or (Atp6v1d and Atp6v1f and Atp6v1g3 and Atp6v1c2 and Atp6v1b1 and Atp6v1a and Atp6v1h and Atp6v1e2) or (Atp6v1d and Atp6v1f and Atp6v1g3 and Atp6v1h and Atp6v1e1 and Atp6v1a and Atp6v1b2 and Atp6v1c1) or (Atp6v1d and Atp6v1h and Atp6v1f and Atp6v1g3 and Atp6v1e1 and Atp6v1c1 and Atp6v1b1 and Atp6v1a) or (Atp6v1d and Atp6v1f and Atp6v1g3 and Atp6v1c2 and Atp6v1b1 and Atp6v1h and Atp6v1e1 and Atp6v1a) or (Atp6v1d and Atp6v1h and Atp6v1g2 and Atp6v1f and Atp6v1c2 and Atp6v1b1 and Atp6v1a and Atp6v1e2) or (Atp6v1d and Atp6v1h and Atp6v1f and Atp6v1c2 and Atp6v1a and Atp6v1g1 and Atp6v1e2 and Atp6v1b2) or (Atp6v1d and Atp6v1f and Atp6v1h and Atp6v1g3 and Atp6v1e1 and Atp6v1a and Atp6v1b1 and Atp6v1c1) or (Atp6v1d and Atp6v1f and Atp6v1g2 and Atp6v1e1 and Atp6v1c1 and Atp6v1a and Atp6v1h and Atp6v1b2) or (Atp6v1d and Atp6v1f and Atp6v1g2 and Atp6v1e2 and Atp6v1h and Atp6v1a and Atp6v1b2 and Atp6v1c1) or (Atp6v1d and Atp6v1h and Atp6v1f and Atp6v1g3 and Atp6v1c1 and Atp6v1a and Atp6v1e2 and Atp6v1b2) or (Atp6v1d and Atp6v1f and Atp6v1b1 and Atp6v1g3 and Atp6v1h and Atp6v1e1 and Atp6v1c1 and Atp6v1a) or (Atp6v1d and Atp6v1h and Atp6v1f and Atp6v1e1 and Atp6v1c1 and Atp6v1b1 and Atp6v1a and Atp6v1g1) or (Atp6v1d and Atp6v1f and Atp6v1b1 and Atp6v1a and Atp6v1h and Atp6v1e2 and Atp6v1g3 and Atp6v1c1) or (Atp6v1d and Atp6v1f and Atp6v1e1 and Atp6v1c2 and Atp6v1b1 and Atp6v1a and Atp6v1h and Atp6v1g1) or (Atp6v1d and Atp6v1h and Atp6v1g2 and Atp6v1f and Atp6v1e1 and Atp6v1c2 and Atp6v1a and Atp6v1b2) or (Atp6v1d and Atp6v1g2 and Atp6v1f and Atp6v1b1 and Atp6v1h and Atp6v1e1 and Atp6v1c1 and Atp6v1a) or (Atp6v1d and Atp6v1f and Atp6v1b1 and Atp6v1a and Atp6v1h and Atp6v1g1 and Atp6v1e2 and Atp6v1c1) or (Atp6v1d and Atp6v1f and Atp6v1c2 and Atp6v1g1 and Atp6v1e2 and Atp6v1h and Atp6v1a and Atp6v1b2) or (Atp6v1d and Atp6v1g2 and Atp6v1f and Atp6v1b1 and Atp6v1e2 and Atp6v1h and Atp6v1a and Atp6v1c1) or (Atp6v1d and Atp6v1h and Atp6v1f and Atp6v1e1 and Atp6v1c1 and Atp6v1g2 and Atp6v1b1 and Atp6v1a) or (Atp6v1d and Atp6v1h and Atp6v1f and Atp6v1b1 and Atp6v1a and Atp6v1e2 and Atp6v1g3 and Atp6v1c1) or (Atp6v1d and Atp6v1f and Atp6v1c2 and Atp6v1g3 and Atp6v1e1 and Atp6v1a and Atp6v1h and Atp6v1b2) or (Atp6v1d and Atp6v1h and Atp6v1f and Atp6v1b1 and Atp6v1a and Atp6v1g1 and Atp6v1e2 and Atp6v1c1) or (Atp6v1d and Atp6v1g2 and Atp6v1f and Atp6v1b1 and Atp6v1e1 and Atp6v1a and Atp6v1h and Atp6v1c1) or (Atp6v1d and Atp6v1f and Atp6v1b1 and Atp6v1g1 and Atp6v1h and Atp6v1e1 and Atp6v1a and Atp6v1c1) or (Atp6v1d and Atp6v1f and Atp6v1g3 and Atp6v1e1 and Atp6v1a and Atp6v1h and Atp6v1b2 and Atp6v1c1) or (Atp6v1d and Atp6v1f and Atp6v1g3 and Atp6v1c2 and Atp6v1a and Atp6v1h and Atp6v1e2 and Atp6v1b2) or (Atp6v1d and Atp6v1f and Atp6v1g3 and Atp6v1e1 and Atp6v1c1 and Atp6v1a and Atp6v1h and Atp6v1b2) or (Atp6v1d and Atp6v1f and Atp6v1g2 and Atp6v1c2 and Atp6v1b1 and Atp6v1a and Atp6v1h and Atp6v1e2) or (Atp6v1d and Atp6v1g2 and Atp6v1f and Atp6v1e2 and Atp6v1h and Atp6v1c1 and Atp6v1a and Atp6v1b2) or (Atp6v1d and Atp6v1h and Atp6v1f and Atp6v1a and Atp6v1g1 and Atp6v1e2 and Atp6v1c1 and Atp6v1b2) or (Atp6v1d and Atp6v1h and Atp6v1f and Atp6v1e1 and Atp6v1c1 and Atp6v1a and Atp6v1g3 and Atp6v1b2) or (Atp6v1d and Atp6v1h and Atp6v1f and Atp6v1c1 and Atp6v1g2 and Atp6v1b1 and Atp6v1a and Atp6v1e2) or (Atp6v1d and Atp6v1g2 and Atp6v1f and Atp6v1e1 and Atp6v1c2 and Atp6v1b1 and Atp6v1a and Atp6v1h) or (Atp6v1d and Atp6v1g2 and Atp6v1f and Atp6v1c1 and Atp6v1b1 and Atp6v1a and Atp6v1h and Atp6v1e2) or (Atp6v1d and Atp6v1f and Atp6v1g1 and Atp6v1h and Atp6v1e1 and Atp6v1c1 and Atp6v1a and Atp6v1b2) or (Atp6v1d and Atp6v1f and Atp6v1c1 and Atp6v1g2 and Atp6v1b1 and Atp6v1a and Atp6v1h and Atp6v1e2) or (Atp6v1d and Atp6v1h and Atp6v1f and Atp6v1c1 and Atp6v1g2 and Atp6v1a and Atp6v1e2 and Atp6v1b2) or (Atp6v1d and Atp6v1h and Atp6v1f and Atp6v1a and Atp6v1e2 and Atp6v1g3 and Atp6v1c1 and Atp6v1b2) or (Atp6v1d and Atp6v1f and Atp6v1g2 and Atp6v1h and Atp6v1e1 and Atp6v1c1 and Atp6v1a and Atp6v1b2) or (Atp6v1d and Atp6v1g2 and Atp6v1f and Atp6v1b1 and Atp6v1e1 and Atp6v1c1 and Atp6v1a and Atp6v1h) or (Atp6v1d and Atp6v1h and Atp6v1f and Atp6v1e1 and Atp6v1g2 and Atp6v1b1 and Atp6v1a and Atp6v1c1) or (Atp6v1d and Atp6v1f and Atp6v1c2 and Atp6v1b1 and Atp6v1g1 and Atp6v1e2 and Atp6v1h and Atp6v1a) or (Atp6v1d and Atp6v1f and Atp6v1g2 and Atp6v1b1 and Atp6v1e2 and Atp6v1h and Atp6v1a and Atp6v1c1) or (Atp6v1d and Atp6v1h and Atp6v1g2 and Atp6v1f and Atp6v1c2 and Atp6v1a and Atp6v1e2 and Atp6v1b2) or (Atp6v1d and Atp6v1h and Atp6v1f and Atp6v1g2 and Atp6v1a and Atp6v1e2 and Atp6v1c1 and Atp6v1b2) or (Atp6v1d and Atp6v1f and Atp6v1h and Atp6v1a and Atp6v1e2 and Atp6v1b2 and Atp6v1g3 and Atp6v1c1) or (Atp6v1d and Atp6v1g2 and Atp6v1f and Atp6v1e1 and Atp6v1c1 and Atp6v1a and Atp6v1h and Atp6v1b2) or (Atp6v1d and Atp6v1f and Atp6v1b1 and Atp6v1g1 and Atp6v1e2 and Atp6v1h and Atp6v1a and Atp6v1c1) or (Atp6v1d and Atp6v1f and Atp6v1g3 and Atp6v1e2 and Atp6v1h and Atp6v1c1 and Atp6v1a and Atp6v1b2) or (Atp6v1d and Atp6v1f and Atp6v1g1 and Atp6v1e2 and Atp6v1h and Atp6v1a and Atp6v1b2 and Atp6v1c1) or (Atp6v1d and Atp6v1f and Atp6v1g1 and Atp6v1h and Atp6v1e1 and Atp6v1a and Atp6v1b2 and Atp6v1c1) or (Atp6v1d and Atp6v1h and Atp6v1g2 and Atp6v1f and Atp6v1e1 and Atp6v1c1 and Atp6v1b1 and Atp6v1a) or (Atp6v1d and Atp6v1f and Atp6v1c1 and Atp6v1b1 and Atp6v1a and Atp6v1h and Atp6v1g1 and Atp6v1e2) or (Atp6v1d and Atp6v1f and Atp6v1g3 and Atp6v1b1 and Atp6v1e1 and Atp6v1c1 and Atp6v1a and Atp6v1h) or (Atp6v1d and Atp6v1f and Atp6v1c2 and Atp6v1g2 and Atp6v1e1 and Atp6v1a and Atp6v1h and Atp6v1b2) or (Atp6v1d and Atp6v1h and Atp6v1f and Atp6v1e1 and Atp6v1g2 and Atp6v1c2 and Atp6v1b1 and Atp6v1a) or (Atp6v1d and Atp6v1h and Atp6v1f and Atp6v1c2 and Atp6v1a and Atp6v1e2 and Atp6v1g3 and Atp6v1b2) or (Atp6v1d and Atp6v1g2 and Atp6v1f and Atp6v1c2 and Atp6v1b1 and Atp6v1a and Atp6v1h and Atp6v1e2) or (Atp6v1d and Atp6v1h and Atp6v1f and Atp6v1c1 and Atp6v1b1 and Atp6v1a and Atp6v1e2 and Atp6v1g3) or (Atp6v1d and Atp6v1h and Atp6v1f and Atp6v1g3 and Atp6v1c2 and Atp6v1a and Atp6v1e2 and Atp6v1b2) or (Atp6v1d and Atp6v1f and Atp6v1c2 and Atp6v1b1 and Atp6v1a and Atp6v1h and Atp6v1e2 and Atp6v1g3) or (Atp6v1d and Atp6v1g2 and Atp6v1f and Atp6v1e2 and Atp6v1h and Atp6v1a and Atp6v1b2 and Atp6v1c1) or (Atp6v1d and Atp6v1h and Atp6v1f and Atp6v1e1 and Atp6v1c1 and Atp6v1b1 and Atp6v1a and Atp6v1g3) or (Atp6v1d and Atp6v1h and Atp6v1f and Atp6v1e1 and Atp6v1c2 and Atp6v1a and Atp6v1g1 and Atp6v1b2) or (Atp6v1d and Atp6v1h and Atp6v1f and Atp6v1e1 and Atp6v1c2 and Atp6v1b1 and Atp6v1a and Atp6v1g3) or (Atp6v1d and Atp6v1f and Atp6v1b1 and Atp6v1g1 and Atp6v1h and Atp6v1e1 and Atp6v1c1 and Atp6v1a) or (Atp6v1d and Atp6v1f and Atp6v1c2 and Atp6v1a and Atp6v1h and Atp6v1e2 and Atp6v1g3 and Atp6v1b2) or (Atp6v1d and Atp6v1f and Atp6v1c1 and Atp6v1b1 and Atp6v1a and Atp6v1h and Atp6v1e2 and Atp6v1g3) or (Atp6v1d and Atp6v1f and Atp6v1g3 and Atp6v1e1 and Atp6v1a and Atp6v1h and Atp6v1b2 and Atp6v1c1) or (Atp6v1d and Atp6v1f and Atp6v1g2 and Atp6v1h and Atp6v1e1 and Atp6v1a and Atp6v1b2 and Atp6v1c1) or (Atp6v1d and Atp6v1h and Atp6v1g2 and Atp6v1f and Atp6v1e1 and Atp6v1c1 and Atp6v1a and Atp6v1b2) or (Atp6v1d and Atp6v1h and Atp6v1f and Atp6v1e1 and Atp6v1a and Atp6v1g3 and Atp6v1c1 and Atp6v1b2))

21. Choline phosphate intracellular transport (CHOLPtl)
   Choline phosphate C5H13NO4P [cytosol] ⇌ Choline phosphate C5H13NO4P [lysosome]

22. CoA transport in lysosome via diffusion (COAtl)
   Coenzyme A [cytosol] ⇌ Coenzyme A [lysosome]

23. Chondroitin sulfate A transport, extracellular to lysosome (CSPG_Atly)
   Chondroitin sulfate A (GalNAc4S-GlcA) proteoglycan [extracellular space] → Chondroitin sulfate A (GalNAc4S-GlcA) proteoglycan [lysosome]

24. Chondroitin sulfate B transport, extracellular to lysosome (CSPG_Btly)
   Chondroitin sulfate B / dermatan sulfate (IdoA2S-GalNAc4S) proteoglycan [extracellular space] → Chondroitin sulfate B / dermatan sulfate (IdoA2S-GalNAc4S) proteoglycan [lysosome]

25. Chondroitin sulfate C transport, extracellular to lysosome (CSPG_Ctly)
   Chondroitin sulfate C (GalNAc6S-GlcA) proteoglycan [extracellular space] → Chondroitin sulfate C (GalNAc6S-GlcA) proteoglycan [lysosome]

26. Chondroitin sulfate D transport, extracellular to lysosome (CSPG_Dtly)
   Chondroitin sulfate D (GlcNAc6S-GlcA2S) proteoglycan [extracellular space] → Chondroitin sulfate D (GlcNAc6S-GlcA2S) proteoglycan [lysosome]

27. Chondroitin sulfate E transport, extracellular to lysosome (CSPG_Etly)
   Chondroitin sulfate E (GalNAc4,6diS-GlcA) proteoglycan [extracellular space] → Chondroitin sulfate E (GalNAc4,6diS-GlcA) proteoglycan [lysosome]

28. Cytidine facilated transport from lysosome (CYTDtl)
   Cytidine [lysosome] ⇌ Cytidine [cytosol]
   Genes: Slc29a3

29. D-alanine transport via proton symport (lysosome) (DALAt2rL)
   D-Alanine [lysosome] + H+ [lysosome] ⇌ D-Alanine [cytosol] + H+ [cytosol]
   Genes: Slc36a1

30. Dihydrofolate reversible lysosomal transport (DHFtl)
   7,8-Dihydrofolate [cytosol] ⇌ 7,8-Dihydrofolate [lysosome]

31. Digalside hs intracellular transport (DIGALSIDEtl)
   Digalactosylceramide [cytosol] ⇌ Digalactosylceramide [lysosome]

32. Dephospho-CoA transport from lysosome via diffusion (DPCOAtl)
   Dephospho-CoA [lysosome] ⇌ Dephospho-CoA [cytosol]

33. Formaldehyde transport via diffusion (lysosomall) (FALDtly)
   Formaldehyde [lysosome] ⇌ Formaldehyde [cytosol]

34. L-fucose efflux from lysosome (FUCtly)
   L-Fucose [lysosome] → L-Fucose [cytosol]

35. Galgluside hs intracellular transport (GALGLUSIDEtl)
   Galactosyl glucosyl ceramide [cytosol] ⇌ Galactosyl glucosyl ceramide [lysosome]

36. Galactocerebroside intracellular transport (GALSIDEtl)
   Galactocerebroside (homo sapiens) [cytosol] ⇌ Galactocerebroside (homo sapiens) [lysosome]

37. Galactose efflux from lysosome (GALtly)
   D-Galactose [lysosome] → D-Galactose [cytosol]

38. Globoside intracellular transport (GBSIDEtl)
   Globoside (homo sapiens) [cytosol] ⇌ Globoside (homo sapiens) [lysosome]

39. Glucuronate transport into lysososme (GLCURtly)
   D-Glucuronate [cytosol] + H+ [cytosol] ⇌ D-Glucuronate [lysosome] + H+ [lysosome]
   Genes: Slc17a5

40. Glucose efflux from lysosome (GLCtly)
   D-Glucose [lysosome] → D-Glucose [cytosol]

41. Glutamate transport, lysosomal (GLUt7l)
   L-Glutamate [lysosome] → L-Glutamate [cytosol]

42. Glycine reversible transport via proton symport (lysosome) (GLYt2rL)
   Glycine [lysosome] + H+ [lysosome] ⇌ Glycine [cytosol] + H+ [cytosol]
   Genes: Slc36a1

43. Guanosine facilated transport from lysosome (GSNtl)
   Guanosine [lysosome] ⇌ Guanosine [cytosol]
   Genes: Slc29a3

44. Hydrogen peroxide lysosomal transport via diffusion (H2O2tly)
   Hydrogen peroxide [cytosol] ⇌ Hydrogen peroxide [lysosome]

45. H2O transport, lysosomal (H2Otly)
   H2O [cytosol] ⇌ H2O [lysosome]

46. Hyaluronan transport, extracellular to lysosome (HAtly), EC 3.2.1.35
   Hyaluronan [extracellular space] → Hyaluronan [lysosome]

47. Heparan sulfate transport, extracellular to lysosome (HSPGtly)
   Heparan sulfate proteoglycan [extracellular space] → Heparan sulfate proteoglycan [lysosome]

48. Hypoxanthine facilated transport from lysosome (HXANtl)
   Hypoxanthine [lysosome] ⇌ Hypoxanthine [cytosol]
   Genes: Slc29a3

49. Iduronate transport into lysososme (IDOURtly)
   H+ [cytosol] + L-Iduronate [cytosol] ⇌ H+ [lysosome] + L-Iduronate [lysosome]
   Genes: Slc17a5

50. Inosine facilated transport from lysosome (INStl)
   Inosine [lysosome] ⇌ Inosine [cytosol]
   Genes: Slc29a3

51. Keratan sulfate II (core 2) transport, extracellular to lysosome (KSII_CORE2tly)
   Keratan sulfate II (core 2-linked) [extracellular space] → Keratan sulfate II (core 2-linked) [lysosome]

52. Keratan sulfate II (core 4) transport, extracellular to lysosome (KSII_CORE4tly)
   Keratan sulfate II (core 4-linked) [extracellular space] → Keratan sulfate II (core 4-linked) [lysosome]

53. Keratan sulfate I transport, extracellular to lysosome (KSItly)
   Keratan sulfate I [extracellular space] → Keratan sulfate I [lysosome]

54. Lactose transport from cytosol to lysosome (via autophagocytosis) (LCTStl)
   Lactose C12H22O11 [cytosol] → Lactose C12H22O11 [lysosome]

55. Mannose efflux from lysosome (MANtly)
   D-Mannose [lysosome] → D-Mannose [cytosol]

56. Methanol transporter, lysosome (MEOHtly)
   Methanol [cytosol] ⇌ Methanol [lysosome]

57. N2m2nmasn transport, extracellular to lysosome (N2M2NMASNtly)
   N-Acetyl-beta-D-glucosaminyl-1,2-alpha-D-mannosyl-1,3-(N-acetyl-beta-D-glucosaminyl-1,2-alpha-D-mannosyl-1,6)-(N-acetyl-beta-D-glucosaminyl-1,4)-beta-D-mannosyl-1,4-N-acetyl-beta-D-glucosaminyl-R [extracellular space] → N-Acetyl-beta-D-glucosaminyl-1,2-alpha-D-mannosyl-1,3-(N-acetyl-beta-D-glucosaminyl-1,2-alpha-D-mannosyl-1,6)-(N-acetyl-beta-D-glucosaminyl-1,4)-beta-D-mannosyl-1,4-N-acetyl-beta-D-glucosaminyl-R [lysosome]

58. D-proline reversible transport via proton symport (lysosome) (PRODt2rL)
   H+ [lysosome] + D-Proline [lysosome] ⇌ H+ [cytosol] + D-Proline [cytosol]
   Genes: Slc36a1

59. L-proline reversible transport via proton symport (lysosome) (PROt2rL)
   H+ [lysosome] + L-Proline [lysosome] ⇌ H+ [cytosol] + L-Proline [cytosol]
   Genes: Slc36a1

60. Fatty acid intracellular transport (Rtotaltl)
   Rtotal c [cytosol] ⇌ Rtotal c [lysosome]

61. S2l2fn2m2masn transport, extracellular to lysosome (S2L2FN2M2MASNtly)
   PA6 [extracellular space] → PA6 [lysosome]

62. S2l2n2m2masn transport, extracellular to lysosome (S2L2N2M2MASNtly)
   De-Fuc form of PA6 [extracellular space] → De-Fuc form of PA6 [lysosome]

63. Sgalside hs intracellular transport (SGALSIDEtl)
   Sulfatide galactocerebroside (homo sapiens) [cytosol] ⇌ Sulfatide galactocerebroside (homo sapiens) [lysosome]

64. Sulfate transport (lysosome) (SO4tl)
   Sulfate [lysosome] ⇌ Sulfate [cytosol]

65. Sphingosine intracellular transport (SPHINGStl)
   Sphingosine cytosol [cytosol] ⇌ Sphingosine cytosol [lysosome]

66. Sphingomyelin intracellular transport (SPHMYLNtl)
   Sphingomyelin (homo sapiens) [cytosol] ⇌ Sphingomyelin (homo sapiens) [lysosome]

67. 5,6,7,8-Tetrahydrofolate transport, diffusion, lysosomal (THFtl)
   5,6,7,8-Tetrahydrofolate [cytosol] ⇌ 5,6,7,8-Tetrahydrofolate [lysosome]

68. Thymidine facilated transport from lysosome (THYMDtl)
   Thymidine C10H14N2O5 [lysosome] ⇌ Thymidine C10H14N2O5 [cytosol]
   Genes: Slc29a3

69. Udpacgal intracellular transport (UDPACGALtl)
   UDP-N-acetyl-D-galactosamine [cytosol] ⇌ UDP-N-acetyl-D-galactosamine [lysosome]

70. Udp intracellular transport (UDPtl)
   UDP C9H11N2O12P2 [cytosol] ⇌ UDP C9H11N2O12P2 [lysosome]

71. Uridine facilated transport from lysosome (Uritl)
   Uridine [lysosome] ⇌ Uridine [cytosol]
   Genes: Slc29a3

72. Xylose efflux from lysosome (XYLtly)
   D-Xylose [lysosome] → D-Xylose [cytosol]

Genes: Slc36a1, Slc17a5, Slc29a3, Atp6v0b, Atp6v0c, Atp6v0a4, Atp6v0e, Atp6v0d2, Atp6v0d1, Atp6v0a1, Tcirg1, Atp6v0a2, Atp6v1d, Atp6v1f, Atp6v1g1, Atp6v1e1, Atp6v1c1, Atp6v1a, Atp6v1h, Atp6v1b2, Atp6v1g3, Atp6v1b1, Atp6v1e2, Atp6v1g2, Atp6v1c2